Inositol phosphate metabolism in Candidatus Kinetoplastibacterium blastocrithidii TCC012E
Subsystem of Path2Models BMID000000142680, a genome-scale metabolic model of Candidatus Kinetoplastibacterium blastocrithidii TCC012E. It holds 4 reactions and 3 genes.
The model assigns no subsystems; reactions are grouped by the KEGG pathway of their KEGG reaction, so a group may be only a fragment of its pathway. Arrows are two-way because the pipeline did not curate directions.

- glycerone phosphate <=> D-glyceraldehyde 3-phosphate in the intracellular. D-glyceraldehyde-3-phosphate aldose-ketose-isomerase (EC 5.3.1.1), encoded by BCUE_0783. KEGG R01015.
- H2O + 1D-myo-inositol 4-phosphate(2-) <=> myo-inositol + phosphate in the intracellular. 1D-myo-Inositol 4-phosphate phosphohydrolase (EC 3.1.3.25), encoded by BCUE_0333 or BCUE_0385. KEGG R01186.
- H2O + 1D-myo-inositol 3-phosphate(2-) <=> myo-inositol + phosphate in the intracellular. 1D-myo-Inositol 3-phosphate phosphohydrolase (EC 3.1.3.25), encoded by BCUE_0333 or BCUE_0385. KEGG R01187.
- H2O + 1D-myo-inositol 1-phosphate(2-) <=> myo-inositol + phosphate in the intracellular. 1D-myo-Inositol 1-phosphate phosphohydrolase (EC 3.1.3.25), encoded by BCUE_0333 or BCUE_0385. KEGG R01185.